AGORA2 Helicobacter pylori Puno135: Inositol phosphate metabolism
Organism: Helicobacter pylori Puno135
3 reactions and 4 genes.
Reactions are grouped by the subsystem they have in other AGORA2 strains.

reaction | equation | compartment | EC | gene rule | PMID
Inositol-1, 4, 5-Trisphosphate 3-Kinase | ATP + 1D-myo-inositol 1,4,5-trisphosphate(6-) → ADP + H+ + 1D-myo-inositol 1,3,4,5-tetrakisphosphate(8-) | cytoplasm | - | HPPN135_RS01630 or WP_000833922.1 | -
myo-Inositol-hexakisphosphate 6-phosphohydrolase | H2O + myo-inositol hexakisphosphate(12-) ⇌ myo-inositol 1,3,4,5,6-pentakisphosphate(10-) + phosphate | cytoplasm | - | HPPN135_RS03135 | -
ATP:1-phosphatidyl-1D-myo-inositol-4-phosphate 5-phosphotransferase | ATP + 1-phosphatidyl-1D-myo-inositol 4-phosphate(3-) ⇌ ADP + H+ + phosphatidylinositol 4,5-bisphosphate | cytoplasm | - | WP_001216268.1 | -